Cardiolipin Biosynthesis CL(i-15:0/16:0/17:0/18:2(9Z,11Z)) (SMP0235914, PW237659)

Organism: Homo sapiens
Category: Metabolite Pathway / Metabolic

Summary
Cardiolipin (CL) is an important component of the inner mitochondrial membrane where it constitutes about 20% of the total lipid composition. It is essential for the optimal function of numerous enzymes that are involved in mitochondrial energy metabolism (Wikipedia). Cardiolipin biosynthesis occurs mainly in the mitochondria, but there also exists an alternative synthesis route for CDP-diacylglycerol that takes place in the endoplasmic reticulum. This second route may supplement this pathway. All membrane-localized enzymes are coloured dark green in the image. First, dihydroxyacetone phosphate (or glycerone phosphate) from glycolysis is used by the cytosolic enzyme glycerol-3-phosphate dehydrogenase [NAD(+)] to synthesize sn-glycerol 3-phosphate. Second, the mitochondrial outer membrane enzyme glycerol-3-phosphate acyltransferase esterifies an acyl-group to the sn-1 position of sn-glycerol 3-phosphate to form 1-acyl-sn-glycerol 3-phosphate (lysophosphatidic acid or LPA). Third, the enzyme 1-acyl-sn-glycerol-3-phosphate acyltransferase converts LPA into phosphatidic acid (PA or 1,2-diacyl-sn-glycerol 3-phosphate) by esterifying an acyl-group to the sn-2 position of the glycerol backbone. PA is then transferred to the inner mitochondrial membrane to continue cardiolipin synthesis. Fourth, magnesium-dependent phosphatidate cytidylyltransferase catalyzes the conversion of PA into CDP-diacylglycerol. Fifth, CDP-diacylglycerol--glycerol-3-phosphate 3-phosphatidyltransferase synthesizes phosphatidylglycerophosphate (PGP). Sixth, phosphatidylglycerophosphatase and protein-tyrosine phosphatase dephosphorylates PGP to form phosphatidylglycerol (PG). Last, cardiolipin synthase catalyzes the synthesis of cardiolipin by transferring a phosphatidyl group from a second CDP-diacylglycerol to PG. It requires a divalent metal cation cofactor.

Reactions among these elements
1. Dihydroxyacetone phosphate + NADH => Glycerol 3-phosphate + NAD; catalysed by Glycerol-3-phosphate dehydrogenase [NAD(+)], cytoplasmic (GPD1)
2. Isopentadecanoyl-CoA + Glycerol 3-phosphate => Coenzyme A + LysoPA(i-15:0/0:0); catalysed by Glycerol-3-phosphate acyltransferase

Proteins
Glycerol-3-phosphate dehydrogenase [NAD(+)], cytoplasmic (GPD1, P21695); 1-Acyl-sn-glycerol-3-phosphate acyltransferase epsilon (AGPAT5, Q9NUQ2); Phosphatidate cytidylyltransferase 2 (CDS2, O95674); CDP-diacylglycerol--glycerol-3-phosphate 3-phosphatidyltransferase, mitochondrial (PGS1, Q32NB8); Phosphatidylglycerophosphatase and protein-tyrosine phosphatase 1 (PTPMT1, Q8WUK0); Cardiolipin synthase (CRLS1, Q9UJA2); Glycerol-3-phosphate acyltransferase

Genes in the diagram
GPAM

Metabolites
Coenzyme A; Cytidine monophosphate; Cytidine triphosphate; Dihydroxyacetone phosphate; Glycerol 3-phosphate; Hydrogen Ion; Isopentadecanoyl-CoA; LysoPA(i-15:0/0:0); NAD; NADH; PA(i-15:0/16:0); PG(16:0/16:0); Phosphate; Pyrophosphate; Water

References
PMID 16678169, PMID 21173190, PMID 22409430, PMID 18238778, PMID 24549054, PMID 7772607, PMID 14702039, PMID 17974005